L-lysine biosynthesis I in Hoylesella buccalis ATCC 35310
Subsystem of Generated by homology with MetaCyc database (JunGeng/Microbiota-D3), a genome-scale metabolic model of Hoylesella buccalis ATCC 35310. It holds 5 reactions and 6 genes.

reaction | equation | compartment | EC | gene rule | PMID
DIHYDRODIPICSYN-RXN: 4-hydroxy-tetrahydrodipicolinate synthase | L-aspartate 4-semialdehyde + pyruvate -> (2S,4S)-4-hydroxy-2,3,4,5-tetrahydrodipicolinate + H+ + H2O | system | 4.3.3.7 | WP_004348643.1 | 20503968
DIAMINOPIMDECARB-RXN: diaminopimelate decarboxylase | meso-diaminopimelate + H+ -> CO2 + L-lysine | system | 4.1.1.20 | WP_004348841.1 | -
ASPARTATEKIN-RXN: aspartate kinase;aspartokinase | ATP + L-aspartate -> ADP + L-aspartyl-4-phosphate | system | 2.7.2.4 | WP_004347398.1 or WP_004348840.1 | -
ASPARTATE-SEMIALDEHYDE-DEHYDROGENASE-RXN: aspartate semialdehyde dehydrogenase;aspartate-beta-semialdehyde dehydrogenase;aspartate-semialdehyde dehydrogenase | L-aspartate 4-semialdehyde + NADP+ + phosphate <-> L-aspartyl-4-phosphate + NADPH + H+ | system | 1.2.1.11 | WP_004349178.1 | -
SUCCINYLDIAMINOPIMTRANS-RXN: N-succinyldiaminopimelate-aminotransferase;N-succinyldiaminopimelate aminotransferase | 2-oxoglutarate + N-succinyl-L,L-2,6-diaminopimelate <-> L-glutamate + N-succinyl-2-amino-6-ketopimelate | system | 2.6.1.17 | WP_004350411.1 | -